One subsystem of B theta (franciscozorrilla/Chalmers-iGEM2018), a genome-scale metabolic model of an organism or community that the file does not name: 4 reactions.

1. L-threonine acetaldehyde-lyase (glycine-forming), EC 4.1.2.5
   L-Threonine ⇌ Acetaldehyde + Glycine  (c_bth)

2. L-Allothreonine acetaldehyde-lyase, EC 4.1.2.5
   L-Allothreonine ⇌ Acetaldehyde + Glycine  (c_bth)

3. L-serine hydro-lyase [adding 1-C-(indol-3-yl)glycerol 3-phosphate;, EC 4.2.1.20
   L-Serine + Indoleglycerol phosphate → Glyceraldehyde 3-phosphate + H2O + L-Tryptophan  (c_bth)

4. dihydrolipoylprotein:NAD+ oxidoreductase, EC 1.8.1.4
   NAD+ + Dihydrolipoylprotein → H+ + NADH + Lipoylprotein  (c_bth)

Subsystem: Glycine, serine and threonine metabolism